Alanine, aspartate and glutamate metabolism in Xanthomonas axonopodis pv. citri (strain 306)
Subsystem of Path2Models BMID000000141738, a genome-scale metabolic model of Xanthomonas axonopodis pv. citri (strain 306). It holds 28 reactions and 50 genes.
The model assigns no subsystems; reactions are grouped by the KEGG pathway of their KEGG reaction, so a group may be only a fragment of its pathway. Arrows are two-way because the pipeline did not curate directions.

reaction | equation | compartment | EC | gene rule | PMID
MNXR55597_i: 5-phosphoribosylamine:diphosphate phospho-alpha-D-ribosyltransferase (glutamate-amidating) | H2O + L-glutamine zwitterion + 5-phosphoribosyl diphosphate <=> diphosphate(3-) + 5-phosphonato-D-ribosylaminium(1-) + L-glutamate | intracellular | 2.4.2.14 | XAC1032 or MetaCyc_GH55_1032_MONOMER | -
MNXR33037_i: hydrogen-carbonate:L-glutamine amido-ligase (ADP-forming, carbamate-phosphorylating) | H2O + 2 ATP + L-glutamine zwitterion + bicarbonate <=> 2 H(+) + carbamoyl phosphate(2-) + 2 ADP + L-glutamate + phosphate | intracellular | 6.3.5.5 | XAC1861 or XAC1862 or MetaCyc_GH55_1861_MONOMER or MetaCyc_GH55_1862_MONOMER | -
MNXR856_i: carbamoyl-phosphate:L-aspartate carbamoyltransferase | H(+) + N-carbamoyl-L-aspartate(2-) + phosphate <=> carbamoyl phosphate(2-) + L-aspartate(1-) | intracellular | 2.1.3.2 | XAC2916 or MetaCyc_GH55_2916_MONOMER | -
MNXR54990_i: IMP:L-aspartate ligase (GDP-forming) | H(+) + IMP(2-) + L-aspartate(1-) + GTP <=> 2 H(+) + GDP(2-) + N(6)-(1,2-dicarboxylatoethyl)-AMP(4-) + phosphate | intracellular | 6.3.4.4 | XAC1158 or MetaCyc_GH55_1158_MONOMER | -
MNXR514_i: N6-(1,2-dicarboxyethyl)AMP AMP-lyase (fumarate-forming) | AMP + fumarate(2-) <=> N(6)-(1,2-dicarboxylatoethyl)-AMP(4-) | intracellular | 4.3.2.2 | XAC1539 or MetaCyc_GH55_1539_MONOMER | -
MNXR33036_i: L-aspartate:L-glutamine amido-ligase (AMP-forming) | H2O + ATP + L-glutamine zwitterion + L-aspartate(1-) <=> H(+) + diphosphate(3-) + AMP + L-asparagine zwitterion + L-glutamate | intracellular | 6.3.5.4 | XAC0051 or XAC0059 or XAC1433 or XAC1475 or XAC0932 or XAC0032 or XAC0033 or MetaCyc_GH55_51_MONOMER or MetaCyc_GH55_1433_MONOMER or MetaCyc_GH55_1475_MONOMER | -
MNXR842_i: L-Asparagine amidohydrolase | NH4(+) + L-aspartate(1-) <=> L-asparagine zwitterion + H2O | intracellular | 3.5.1.1, 3.5.1.38, 3.5.5.4 | XAC0932 or XAC0051 or XAC0059 or XAC1433 or XAC1475 or MetaCyc_GH55_248_MONOMER or MetaCyc_GH55_932_MONOMER or MetaCyc_GH55_3092_MONOMER | -
MNXR844_i: L-aspartate:ammonia ligase (AMP-forming) | H(+) + diphosphate(3-) + AMP + L-asparagine zwitterion <=> NH4(+) + ATP + L-aspartate(1-) | intracellular | 6.3.1.1, 6.3.5.4 | XAC0051 or XAC0059 or XAC0932 or XAC1433 or XAC1475 or MetaCyc_GH55_51_MONOMER or MetaCyc_GH55_1433_MONOMER or MetaCyc_GH55_1475_MONOMER | -
MNXR6487_i: aspartate racemase | D-aspartate(1-) <=> L-aspartate(1-) | intracellular | 5.1.1.13 | XAC1802 | -
MNXR783_i: L-Citrulline:L-aspartate ligase (AMP-forming) | H(+) + diphosphate(3-) + AMP + (N(omega)-L-arginino)succinate(1-) <=> L-citrulline zwitterion + ATP + L-aspartate(1-) | intracellular | 6.3.4.5 | XAC2351 or MetaCyc_GH55_2351_MONOMER | -
MNXR14595_i: L-alanine:oxaloacetate aminotransferase | pyruvate + L-aspartate(1-) <=> L-alanine zwitterion + oxaloacetate | intracellular | 2.6.1.12 | XAC3494 | -
MNXR32635_i: L-Alanine:2-oxoglutarate aminotransferase | pyruvate + L-glutamate <=> 2-oxoglutarate + L-alanine zwitterion | intracellular | 2.6.1.2 | XAC3494 or MetaCyc_GH55_3494_MONOMER | -
MNXR31609_i: L-Glutamate:NADP+ oxidoreductase (transaminating) | H(+) + 2-oxoglutarate + L-glutamine zwitterion + NADPH <=> NADP(+) + 2 L-glutamate | intracellular | 1.4.1.13 | XAC0032 or XAC0033 or XAC2496 or XAC0051 or XAC0059 or XAC1433 or XAC1475 or MetaCyc_GH55_32_MONOMER or MetaCyc_GH55_33_MONOMER | -
MNXR31608_i: L-glutamate:NAD+ oxidoreductase (transaminating) | H(+) + NADH(2-) + 2-oxoglutarate + L-glutamine zwitterion <=> NAD(+) + 2 L-glutamate | intracellular | 1.4.1.14 | XAC0032 or XAC0033 or XAC2496 or XAC0051 or XAC0059 or XAC1433 or XAC1475 | -
MNXR32818_i: L-glutamate:NAD+ oxidoreductase (deaminating) | H2O + NAD(+) + L-glutamate <=> H(+) + NADH(2-) + NH4(+) + 2-oxoglutarate | intracellular | 1.4.1.2, 1.4.1.3, 1.4.1.4 | XAC2496 or XAC0032 or XAC0033 | -
MNXR33333_i: L-Glutamate:NADP+ oxidoreductase (deaminating) | H2O + NADP(+) + L-glutamate <=> H(+) + NH4(+) + 2-oxoglutarate + NADPH | intracellular | 1.4.1.13, 1.4.1.2, 1.4.1.3, 1.4.1.4 | XAC0032 or XAC0033 or XAC2496 or MetaCyc_GH55_32_MONOMER or MetaCyc_GH55_33_MONOMER | -
MNXR32641_i: L-Aspartate:2-oxoglutarate aminotransferase | oxaloacetate + L-glutamate <=> 2-oxoglutarate + L-aspartate(1-) | intracellular | 2.6.1.1 | XAC3494 or MetaCyc_GH55_3494_MONOMER | -
MNXR30569_i: 4-aminobutanoate:2-oxoglutarate aminotransferase | 4-oxobutanoate + L-glutamate <=> 4-aminobutanoate + 2-oxoglutarate | intracellular | 2.6.1.19 | - | -
MNXR32767_i: L-Glutamate:ammonia ligase (ADP-forming) | H(+) + L-glutamine zwitterion + ADP + phosphate <=> NH4(+) + ATP + L-glutamate | intracellular | 6.3.1.2 | XAC0204 or XAC2478 or XAC2480 or MetaCyc_GH55_204_MONOMER or MetaCyc_GH55_550_MONOMER or MetaCyc_GH55_2478_MONOMER or MetaCyc_GH55_2480_MONOMER | -
MNXR32068_i: (S)-1-pyrroline-5-carboxylate:NAD+ oxidoreductase | 2 H2O + (S)-1-pyrroline-5-carboxylate + NAD(+) <=> H(+) + NADH(2-) + L-glutamate | intracellular | 1.5.1.-, 1.5.1.12 | XAC3890 | -
MNXR32829_i: (S)-1-pyrroline-5-carboxylate:NADP+ oxidoreductase | 2 H2O + (S)-1-pyrroline-5-carboxylate + NADP(+) <=> H(+) + NADPH + L-glutamate | intracellular | 1.5.1.12 | XAC3890 or MetaCyc_GH55_3890_MONOMER | -
MNXR37162_i: L-glutamine:D-fructose-6-phosphate isomerase (deaminating) | L-glutamine zwitterion + beta-D-fructofuranose 6-phosphate(2-) <=> 2-ammonio-2-deoxy-D-glucopyranose 6-phosphate(1-) + L-glutamate | intracellular | 2.6.1.16 | XAC0714 or XAC3637 or MetaCyc_GH55_714_MONOMER or MetaCyc_GH55_3637_MONOMER | -
MNXR32746_i: L-Glutamine amidohydrolase | H2O + L-glutamine zwitterion <=> NH4(+) + L-glutamate | intracellular | 1.4.1.13, 1.4.7.1, 3.5.1.2, 3.5.1.38, 4.3.3.6, 6.3.5.4, 6.3.5.5 | XAC0204 or XAC2478 or XAC2480 or MetaCyc_GH55_51_MONOMER or MetaCyc_GH55_1433_MONOMER or MetaCyc_GH55_1475_MONOMER or MetaCyc_GH55_32_MONOMER or MetaCyc_GH55_33_MONOMER or MetaCyc_GH55_1861_MONOMER or MetaCyc_GH55_1862_MONOMER | -
MNXR621_i: L-Alanine:NAD+ oxidoreductase (deaminating) | H2O + L-alanine zwitterion + NAD(+) <=> H(+) + NADH(2-) + NH4(+) + pyruvate | intracellular | 1.4.1.1 | XAC3494 | -
MNXR4909_i: Succinate-semialdehyde:NAD+ oxidoreductase | 2 H(+) + NADH(2-) + succinate(2-) <=> 4-oxobutanoate + H2O + NAD(+) | intracellular | 1.2.1.16, 1.2.1.24 | XAC2469 | -
MNXR4910_i: Succinate-semialdehyde:NADP+ oxidoreductase | 2 H(+) + succinate(2-) + NADPH <=> 4-oxobutanoate + H2O + NADP(+) | intracellular | 1.2.1.16, 1.2.1.79 | XAC2469 or MetaCyc_GH55_2469_MONOMER | -
MNXR574_i: L-Alanine:glyoxylate aminotransferase | pyruvate + glycine <=> L-alanine zwitterion + glyoxylate | intracellular | 2.6.1.44 | XAC3494 | -
MNXR782_i: 2-(Nomega-L-arginino)succinate arginine-lyase (fumarate-forming) | L-argininium(1+) + fumarate(2-) <=> (N(omega)-L-arginino)succinate(1-) | intracellular | 4.3.2.1 | XAC2345 or MetaCyc_GH55_2345_MONOMER | -

Genes: XAC1032, MetaCyc_GH55_1032_MONOMER, XAC1539, MetaCyc_GH55_1539_MONOMER, XAC1158, MetaCyc_GH55_1158_MONOMER, XAC1861, XAC1862, MetaCyc_GH55_1861_MONOMER, MetaCyc_GH55_1862_MONOMER, XAC2916, MetaCyc_GH55_2916_MONOMER, XAC0051, XAC0059, XAC1433, XAC1475, XAC0932, XAC0032, XAC0033, MetaCyc_GH55_51_MONOMER, MetaCyc_GH55_1433_MONOMER, MetaCyc_GH55_1475_MONOMER, MetaCyc_GH55_248_MONOMER, MetaCyc_GH55_932_MONOMER, MetaCyc_GH55_3092_MONOMER, XAC1802, XAC2351, MetaCyc_GH55_2351_MONOMER, XAC2345, MetaCyc_GH55_2345_MONOMER, XAC3494, MetaCyc_GH55_3494_MONOMER, XAC2469, MetaCyc_GH55_2469_MONOMER, XAC2496, MetaCyc_GH55_32_MONOMER, MetaCyc_GH55_33_MONOMER, XAC0204, XAC2478, XAC2480, MetaCyc_GH55_204_MONOMER, MetaCyc_GH55_550_MONOMER, MetaCyc_GH55_2478_MONOMER, MetaCyc_GH55_2480_MONOMER, XAC3890, MetaCyc_GH55_3890_MONOMER, XAC0714, XAC3637, MetaCyc_GH55_714_MONOMER, MetaCyc_GH55_3637_MONOMER